Glycolysis / Gluconeogenesis in Microcystis aeruginosa PCC 9443
Subsystem of Microcystis_aeruginosa_PCC_9443_net_KBase_model (jackmeersman/ComputationalBiologyResearch), a genome-scale metabolic model of Microcystis aeruginosa PCC 9443. It holds 23 reactions and 39 genes.
The model file names no subsystems; reactions are grouped by the subsystem or pathway that their identifiers have in BiGG, VMH, KEGG or MetaCyc, so a group may be only a fragment of its pathway.

- ATP + Oxaloacetate => ADP + CO2 + Phosphoenolpyruvate in the cytosol_0. ATP oxaloacetate carboxy lyase transphosphorylatingphosphoenolpyruvate forming (EC 4.1.1.49), encoded by kb|g.24952.CDS.4658.
- Oxaloacetate + ITP <=> CO2 + Phosphoenolpyruvate + IDP in the cytosol_0. ITP oxaloacetate carboxy lyase adding ITP phosphoenolpyruvate forming (EC 4.1.1.32), encoded by kb|g.24952.CDS.525.
- ATP + Pyruvate <=> ADP + Phosphoenolpyruvate + H+ in the cytosol_0. ATP pyruvate 2 O phosphotransferase (EC 2.7.1.40), encoded by kb|g.24952.CDS.2776 or kb|g.24952.CDS.4275.
- 2-Phospho-D-glycerate <=> H2O + Phosphoenolpyruvate in the cytosol_0. 2 phospho D glycerate hydro lyase phosphoenolpyruvate forming (EC 4.2.1.11), encoded by ((kb|g.24952.CDS.2796 or kb|g.24952.CDS.61)) or ((kb|g.24952.CDS.442)).
- Oxaloacetate + GTP => CO2 + GDP + Phosphoenolpyruvate in the cytosol_0. GTP oxaloacetate carboxy lyase adding GTPphosphoenolpyruvate forming (EC 4.1.1.32), encoded by kb|g.24952.CDS.525.
- NAD + L-Lactate <=> NADH + Pyruvate + H+ in the cytosol_0. (S)-Lactate:NAD+ oxidoreductase (EC 1.1.1.27), encoded by ((kb|g.24952.CDS.4806)) or ((kb|g.24952.CDS.4806)).
- Pyruvate + TPP + H+ => CO2 + 2-Hydroxyethyl-ThPP in the cytosol_0. pyruvate thiamin diphosphate acetaldehydetransferase decarboxylating (EC 1.2.4.1, 2.2.1.6, 4.1.1.1), encoded by ((kb|g.24952.CDS.961 or kb|g.24952.CDS.2981)) or ((kb|g.24952.CDS.3903) and (kb|g.24952.CDS.4140)) or ((kb|g.24952.CDS.1300) and (kb|g.24952.CDS.4102)) or ((kb|g.24952.CDS.2981 or kb|g.24952.CDS.961)).
- Lipoamide + 2-Hydroxyethyl-ThPP <=> TPP + S-Acetyldihydrolipoamide in the cytosol_0. 2-(alpha-Hydroxyethyl)thiamine diphosphate:lipoamide (EC 1.2.4.1), encoded by (kb|g.24952.CDS.1300) and (kb|g.24952.CDS.4102).
- TPP + Acetaldehyde <=> 2-Hydroxyethyl-ThPP in the cytosol_0. rxn00544 (EC 4.1.1.1), encoded by ((kb|g.24952.CDS.2981 or kb|g.24952.CDS.961)) or ((kb|g.24952.CDS.961 or kb|g.24952.CDS.2981)).
- Acetyl-CoA + Dihydrolipoamide <=> CoA + S-Acetyldihydrolipoamide in the cytosol_0. acetyl-CoA:enzyme N6-(dihydrolipoyl)lysine S-acetyltransferase (EC 2.3.1.12), encoded by kb|g.24952.CDS.3687.
- ATP + beta-D-Glucose <=> ADP + H+ + beta-D-Glucose 6-phosphate in the cytosol_0. ATP beta D glucose 6 phosphotransferase (EC 2.7.1.1, 2.7.1.2), encoded by kb|g.24952.CDS.5306 or kb|g.24952.CDS.819.
- beta-D-Glucose 6-phosphate <=> D-fructose-6-phosphate in the cytosol_0. beta-D-Glucose 6-phosphate ketol-isomerase (EC 5.3.1.9), encoded by kb|g.24952.CDS.2782 or kb|g.24952.CDS.363.
- D-glucose-6-phosphate <=> beta-D-Glucose 6-phosphate in the cytosol_0. alpha-D-Glucose 6-phosphate ketol-isomerase (EC 5.1.3.15, 5.3.1.9), encoded by kb|g.24952.CDS.363 or kb|g.24952.CDS.2782.
- 2-Phospho-D-glycerate <=> 3-Phosphoglycerate in the cytosol_0. 2-Phospho-D-glycerate 2,3-phosphomutase (EC 5.4.2.1, 5.4.2.11, 5.4.2.12), encoded by ((kb|g.24952.CDS.5407 or kb|g.24952.CDS.4364)) or ((kb|g.24952.CDS.385)).
- ATP + 3-Phosphoglycerate <=> ADP + 1,3-Bisphospho-D-glycerate in the cytosol_0. ATP:3-phospho-D-glycerate 1-phosphotransferase (EC 2.7.2.3), encoded by kb|g.24952.CDS.4923.
- NAD + Phosphate + Glyceraldehyde3-phosphate <=> NADH + H+ + 1,3-Bisphospho-D-glycerate in the cytosol_0. D-Glyceraldehyde-3-phosphate:NAD+ oxidoreductase(phosphorylating) (EC 1.2.1.12, 1.2.1.59), encoded by kb|g.24952.CDS.2611.
- H+ + 1,3-Bisphospho-D-glycerate <=> DPG in the cytosol_0. 3 phospho D glycerate 1 2 phosphomutase (EC 5.4.2.1, 5.4.2.4), encoded by kb|g.24952.CDS.5221 or kb|g.24952.CDS.790 or kb|g.24952.CDS.3754 or kb|g.24952.CDS.3864 or kb|g.24952.CDS.1105 or kb|g.24952.CDS.4799.
- NADPH + H+ + 1,3-Bisphospho-D-glycerate => NADP + Phosphate + Glyceraldehyde3-phosphate in the cytosol_0. D-Glyceraldehyde-3-phosphate:NADP+ oxidoreductase(phosphorylating) (EC 1.2.1.13, 1.2.1.59), encoded by ((kb|g.24952.CDS.1075)) or ((kb|g.24952.CDS.1156)).
- Glyceraldehyde3-phosphate <=> Glycerone-phosphate in the cytosol_0. D glyceraldehyde 3 phosphate aldose ketose isomerase (EC 5.3.1.1), encoded by kb|g.24952.CDS.3404.
- NAD + Ethanol <=> NADH + H+ + Acetaldehyde in the cytosol_0. Ethanol:NAD+ oxidoreductase (EC 1.1.1.1, 1.1.1.71), encoded by ((kb|g.24952.CDS.4591 or kb|g.24952.CDS.4801)) or ((kb|g.24952.CDS.4591 or kb|g.24952.CDS.4801)).
- H2O + NAD + Acetaldehyde => NADH + Acetate + 2 H+ in the cytosol_0. Acetaldehyde:NAD+ oxidoreductase (EC 1.2.1.3, 1.2.1.5), encoded by kb|g.24952.CDS.1120.
- ATP + CoA + Acetate <=> PPi + AMP + Acetyl-CoA + H+ in the cytosol_0. Acetate:CoA ligase (AMP-forming) (EC 6.2.1.1), encoded by kb|g.24952.CDS.2691.
- Glucose-1-phosphate <=> D-glucose-6-phosphate in the cytosol_0. alpha-D-Glucose 1-phosphate 1,6-phosphomutase (EC 5.4.2.2, 5.4.2.5), encoded by ((kb|g.24952.CDS.1866)) or ((kb|g.24952.CDS.5344)).

Genes: kb|g.24952.CDS.4658, kb|g.24952.CDS.1300, kb|g.24952.CDS.4102, kb|g.24952.CDS.525, kb|g.24952.CDS.2981, kb|g.24952.CDS.961, kb|g.24952.CDS.2776, kb|g.24952.CDS.4275, kb|g.24952.CDS.2611, kb|g.24952.CDS.1120, kb|g.24952.CDS.2782, kb|g.24952.CDS.363, kb|g.24952.CDS.4806, kb|g.24952.CDS.3404, kb|g.24952.CDS.3687, kb|g.24952.CDS.5306, kb|g.24952.CDS.819, kb|g.24952.CDS.4923, kb|g.24952.CDS.5407, kb|g.24952.CDS.4364, kb|g.24952.CDS.385, kb|g.24952.CDS.4591, kb|g.24952.CDS.4801, kb|g.24952.CDS.3903, kb|g.24952.CDS.4140, kb|g.24952.CDS.2796, kb|g.24952.CDS.61, kb|g.24952.CDS.442, kb|g.24952.CDS.2691, kb|g.24952.CDS.5221, kb|g.24952.CDS.790, kb|g.24952.CDS.3754, kb|g.24952.CDS.3864, kb|g.24952.CDS.1105, kb|g.24952.CDS.4799, kb|g.24952.CDS.1075, kb|g.24952.CDS.1156, kb|g.24952.CDS.1866, kb|g.24952.CDS.5344